# Metabolic pathways - Fusarium pseudograminearum (part 9 of 10)
KEGG pathway fpu01100
Organism: Fusarium pseudograminearum (Eukaryotes > Fungi > Ascomycetes > Sordariomycetes)
Derived from the reference map by orthology, which does not show that the pathway is active here.

Further reactions
* 5-Hydroxy-N-formylkynurenine <=> 5-Hydroxykynurenine. 5-Hydroxy-N-formylkynurenine + H2O <=> 5-Hydroxykynurenine + Formate (R04911, EC 3.5.1.9). Catalysed by kynurenine formamidase: FPSE_04099.
* L-Noradrenaline <=> 3,4-Dihydroxymandelaldehyde. L-Noradrenaline + H2O + Oxygen <=> 3,4-Dihydroxymandelaldehyde + Ammonia + Hydrogen peroxide (R02532, EC 1.4.3.4). Catalysed by monoamine oxidase: FPSE_07220.
* 3,4-Dihydroxymandelaldehyde <=> L-Adrenaline. L-Adrenaline + H2O + Oxygen <=> 3,4-Dihydroxymandelaldehyde + Methylamine + Hydrogen peroxide (R02919, EC 1.4.3.4). Catalysed by monoamine oxidase: FPSE_07220.
* L-Adrenaline <=> L-Metanephrine. S-Adenosyl-L-methionine + L-Adrenaline <=> S-Adenosyl-L-homocysteine + L-Metanephrine (R02920, EC 2.1.1.6). Catalysed by catechol O-methyltransferase: FPSE_05410.
* L-Metanephrine <=> 3-Methoxy-4-hydroxyphenylglycolaldehyde. L-Metanephrine + H2O + Oxygen <=> 3-Methoxy-4-hydroxyphenylglycolaldehyde + Hydrogen peroxide + Methylamine (R04894, EC 1.4.3.4). Catalysed by monoamine oxidase: FPSE_07220.
* 3,4-Dihydroxymandelaldehyde <=> 3,4-Dihydroxyphenylethyleneglycol. 3,4-Dihydroxyphenylethyleneglycol + NAD+ <=> 3,4-Dihydroxymandelaldehyde + NADH + H+ (R04880, EC 1.1.1.1). Catalysed by S-(hydroxymethyl)glutathione dehydrogenase / alcohol dehydrogenase: FPSE_03673; alcohol dehydrogenase, propanol-preferring: FPSE_02306, FPSE_02903, FPSE_03836, FPSE_05125, FPSE_08184, FPSE_09849.
* 3,4-Dihydroxyphenylethyleneglycol <=> 3-Methoxy-4-hydroxyphenylethyleneglycol. S-Adenosyl-L-methionine + 3,4-Dihydroxyphenylethyleneglycol <=> S-Adenosyl-L-homocysteine + 3-Methoxy-4-hydroxyphenylethyleneglycol (R04881, EC 2.1.1.6). Catalysed by catechol O-methyltransferase: FPSE_05410.
* 3,4-Dihydroxymandelate <=> 3-Methoxy-4-hydroxymandelate. S-Adenosyl-L-methionine + 3,4-Dihydroxymandelate <=> S-Adenosyl-L-homocysteine + 3-Methoxy-4-hydroxymandelate (R04887, EC 2.1.1.6). Catalysed by catechol O-methyltransferase: FPSE_05410.
* L-Noradrenaline <=> L-Normetanephrine. S-Adenosyl-L-methionine + L-Noradrenaline <=> S-Adenosyl-L-homocysteine + L-Normetanephrine (R02534, EC 2.1.1.6). Catalysed by catechol O-methyltransferase: FPSE_05410.
* L-Normetanephrine <=> 3-Methoxy-4-hydroxyphenylglycolaldehyde. L-Normetanephrine + H2O + Oxygen <=> 3-Methoxy-4-hydroxyphenylglycolaldehyde + Ammonia + Hydrogen peroxide (R04893, EC 1.4.3.4). Catalysed by monoamine oxidase: FPSE_07220.
* L-Glutamate 5-semialdehyde <=> L-Glutamate. L-Glutamate 5-semialdehyde + NAD+ + H2O <=> L-Glutamate + NADH + H+ (R00245, EC 1.2.1.88). Catalysed by 1-pyrroline-5-carboxylate dehydrogenase: FPSE_01023, FPSE_02152.
* 3'-Phosphoadenylyl sulfate <=> Adenylyl sulfate. 3'-Phosphoadenylyl sulfate + H2O <=> Adenylyl sulfate + Orthophosphate (R00508, EC 3.1.3.7). Catalysed by 3'(2'), 5'-bisphosphate nucleotidase: FPSE_02678, FPSE_03335, FPSE_11449.
* D-Galactose <=> D-Galactonate. D-Galactose + Oxygen + H2O <=> D-Galactonate + Hydrogen peroxide (R01098, EC 1.1.3.9). Catalysed by galactose oxidase: GAOA (FPSE_02450), FPSE_05418, FPSE_07385, FPSE_10928.
* Arabinan <=> L-Arabinose. Arabinan + H2O <=> Arabinan + L-Arabinose (R01762, EC 3.2.1.55). Catalysed by alpha-L-arabinofuranosidase: FPSE_10119, FPSE_10295; non-reducing end alpha-L-arabinofuranosidase: FPSE_04561.
* Lactose <=> alpha-D-Glucose + D-Galactose. Lactose + H2O <=> alpha-D-Glucose + D-Galactose (R01678, EC 3.2.1.23). Catalysed by beta-galactosidase: FPSE_07060, FPSE_08467, FPSE_10090.
* UDP-alpha-D-galactose <=> alpha-D-Galactosyl-(1->3)-1D-myo-inositol. UDP-alpha-D-galactose + myo-Inositol <=> UDP + alpha-D-Galactosyl-(1->3)-1D-myo-inositol (R01192, EC 2.4.1.123). Catalysed by inositol 3-alpha-galactosyltransferase: FPSE_08481.
* Raffinose <=> Sucrose. Raffinose + H2O <=> D-Galactose + Sucrose (R01103, EC 3.2.1.22). Catalysed by alpha-galactosidase: FPSE_02844, FPSE_05150, FPSE_11350, FPSE_12030.
* Raffinose <=> Melibiose. Raffinose + H2O <=> Melibiose + D-Fructose (R02410, EC 3.2.1.26). Catalysed by beta-fructofuranosidase: FPSE_03784, FPSE_05158, FPSE_08448, FPSE_11936.
* Melibiose <=> D-Glucose. Melibiose + H2O <=> D-Galactose + D-Glucose (R01101, EC 3.2.1.22). Catalysed by alpha-galactosidase: FPSE_02844, FPSE_05150, FPSE_11350, FPSE_12030.
* Stachyose <=> D-Gal alpha 1->6D-Gal alpha 1->6D-Glucose. Stachyose + H2O <=> D-Gal alpha 1->6D-Gal alpha 1->6D-Glucose + D-Fructose (R03635, EC 3.2.1.26). Catalysed by beta-fructofuranosidase: FPSE_03784, FPSE_05158, FPSE_08448, FPSE_11936.
* D-Gal alpha 1->6D-Gal alpha 1->6D-Glucose <=> D-Galactose. D-Gal alpha 1->6D-Gal alpha 1->6D-Glucose + H2O <=> D-Galactose + Melibiose (R05549, EC 3.2.1.22). Catalysed by alpha-galactosidase: FPSE_02844, FPSE_05150, FPSE_11350, FPSE_12030.
* Raffinose <=> Stachyose. Stachyose + H2O <=> Raffinose + D-Galactose (R03634, EC 3.2.1.22). Catalysed by alpha-galactosidase: FPSE_02844, FPSE_05150, FPSE_11350, FPSE_12030.
* 1-Alkyl-2-acylglycerol <=> 1-Alkyl-2-acylglycerophosphoethanolamine. CDP-ethanolamine + 1-Alkyl-2-acylglycerol <=> CMP + 1-Alkyl-2-acylglycerophosphoethanolamine (R06364, EC 2.7.8.1). Catalysed by ethanolaminephosphotransferase: FPSE_07944, FPSE_11732.
* sn-Glycerol 3-phosphate <=> Glycerol. sn-Glycerol 3-phosphate + H2O <=> Glycerol + Orthophosphate (R00841, EC 3.1.3.21). Catalysed by glycerol-1-phosphatase: FPSE_02686.
* sn-Glycerol 3-phosphate <=> Glycerone phosphate. sn-Glycerol 3-phosphate + NAD+ <=> Glycerone phosphate + NADH + H+ (R00842, EC 1.1.1.8). Catalysed by glycerol-3-phosphate dehydrogenase (NAD+): FPSE_04911.
* sn-Glycerol 3-phosphate <=> Glycerol. ATP + Glycerol <=> ADP + sn-Glycerol 3-phosphate (R00847, EC 2.7.1.30). Catalysed by glycerol kinase: FPSE_06427, FPSE_07628.
* sn-Glycerol 3-phosphate <=> Glycerone phosphate. sn-Glycerol 3-phosphate + FAD <=> Glycerone phosphate + FADH2 (R00848, EC 1.1.5.3). Catalysed by glycerol-3-phosphate dehydrogenase: FPSE_07630.
* 1-Acyl-sn-glycerol 3-phosphate <=> Acylglycerone phosphate. 1-Acyl-sn-glycerol 3-phosphate + NADP+ <=> Acylglycerone phosphate + NADPH + H+ (R02756, EC 1.1.1.101). Catalysed by 1-acylglycerone phosphate reductase: FPSE_00262.
* O-Alkylglycerone phosphate <=> 1-Alkyl-sn-glycero-3-phosphate. 1-Alkyl-sn-glycero-3-phosphate + NADP+ <=> O-Alkylglycerone phosphate + NADPH + H+ (R04360, EC 1.1.1.101). Catalysed by 1-acylglycerone phosphate reductase: FPSE_00262.
* 2-Acetyl-1-alkyl-sn-glycero-3-phosphocholine <=> 1-Organyl-2-lyso-sn-glycero-3-phosphocholine. Acetyl-CoA + 1-Organyl-2-lyso-sn-glycero-3-phosphocholine <=> CoA + 2-Acetyl-1-alkyl-sn-glycero-3-phosphocholine (R03437, EC 2.3.1.67). Catalysed by lysophospholipid acyltransferase: FPSE_11931.
* 1-Organyl-2-lyso-sn-glycero-3-phosphocholine <=> 1-Radyl-2-acyl-sn-glycero-3-phosphocholine. 1-Radyl-2-acyl-sn-glycero-3-phosphocholine + H2O <=> 1-Organyl-2-lyso-sn-glycero-3-phosphocholine + Carboxylate (R07387, EC 3.1.1.4). Catalysed by TAG lipase / steryl ester hydrolase / phospholipase A2 / LPA acyltransferase: FPSE_10579; cytosolic phospholipase A2: FPSE_02052, FPSE_09201.
* 2-Acetyl-1-alkyl-sn-glycero-3-phosphocholine <=> 1-Organyl-2-lyso-sn-glycero-3-phosphocholine. 2-Acetyl-1-alkyl-sn-glycero-3-phosphocholine + H2O <=> 1-Organyl-2-lyso-sn-glycero-3-phosphocholine + Acetate (R04452, EC 3.1.1.47). Catalysed by platelet-activating factor acetylhydrolase: FPSE_03044, FPSE_06938; platelet-activating factor acetylhydrolase IB subunit alpha: FPSE_04929.
* 1,2-Diacyl-sn-glycerol <=> Triacylglycerol. Phospholipid + 1,2-Diacyl-sn-glycerol <=> Lysophospholipid + Triacylglycerol (R05333, EC 2.3.1.158). Catalysed by phospholipid:diacylglycerol acyltransferase: FPSE_12276.
* 1,2-Diacyl-sn-glycerol <=> Phosphatidate. CTP + 1,2-Diacyl-sn-glycerol <=> CDP + Phosphatidate (R09944, EC 2.7.1.174). Catalysed by diacylglycerol kinase (CTP): FPSE_09806.
* N-Acetyl-D-glucosamine 6-phosphate <=> D-Glucosamine 6-phosphate. N-Acetyl-D-glucosamine 6-phosphate + H2O <=> D-Glucosamine 6-phosphate + Acetate (R02059, EC 3.5.1.25). Catalysed by N-acetylglucosamine-6-phosphate deacetylase: FPSE_09013.
* cis-4-Hydroxy-D-proline <=> 1-Pyrroline-4-hydroxy-2-carboxylate. cis-4-Hydroxy-D-proline + Oxygen <=> 1-Pyrroline-4-hydroxy-2-carboxylate + Hydrogen peroxide (R04221, EC 1.4.3.3). Catalysed by D-amino-acid oxidase: FPSE_05934, FPSE_11427.
* 3-(Methylthio)propanoate <=> 1,2-Dihydroxy-5-(methylthio)pent-1-en-3-one. 1,2-Dihydroxy-5-(methylthio)pent-1-en-3-one + Oxygen <=> 3-(Methylthio)propanoate + Formate + CO (R07363, EC 1.13.11.53). Catalysed by 1,2-dihydroxy-3-keto-5-methylthiopentene dioxygenase: FPSE_11928.
* 1-Aminocyclopropane-1-carboxylate <=> 2-Oxobutanoate. 1-Aminocyclopropane-1-carboxylate + H2O <=> 2-Oxobutanoate + Ammonia (R00997, EC 3.5.99.7). Catalysed by 1-aminocyclopropane-1-carboxylate deaminase: FPSE_00385, FPSE_04922.
* Ethylene oxide <=> Ethylene glycol. Ethylene oxide + H2O <=> Ethylene glycol (R05842, EC 3.3.2.10). Catalysed by soluble epoxide hydrolase / lipid-phosphate phosphatase: FPSE_02822, FPSE_09090.
* Methanol <=> Formaldehyde. Methanol + Oxygen <=> Formaldehyde + Hydrogen peroxide (R00608, EC 1.1.3.13). Catalysed by alcohol oxidase: FPSE_01898, FPSE_07499.
* Phytic acid <=> D-myo-Inositol 1,2,4,5,6-pentakisphosphate. Phytic acid + H2O <=> D-myo-Inositol 1,2,4,5,6-pentakisphosphate + Orthophosphate (R03371, EC 3.1.3.8). Catalysed by 3-phytase: FPSE_04953.
* Phytic acid <=> 1-Diphosinositol pentakisphosphate. ATP + Phytic acid <=> ADP + 1-Diphosinositol pentakisphosphate (R05799, EC 2.7.4.24). Catalysed by inositol-hexakisphosphate/diphosphoinositol-pentakisphosphate 1-kinase: FPSE_11316.
* 1-Diphosinositol pentakisphosphate <=> 1D-myo-Inositol 1,5-bis(diphosphate) 2,3,4,6-tetrakisphosphate. ATP + 1-Diphosinositol pentakisphosphate <=> ADP + 1D-myo-Inositol 1,5-bis(diphosphate) 2,3,4,6-tetrakisphosphate (R10548, EC 2.7.4.21). Catalysed by inositol-hexakisphosphate 5-kinase: FPSE_11513.
* Phytic acid <=> 5-PP-InsP5. ATP + Phytic acid <=> ADP + 5-PP-InsP5 (R09087, EC 2.7.4.21). Catalysed by inositol-hexakisphosphate 5-kinase: FPSE_11513.
* 5-PP-InsP5 <=> 1D-myo-Inositol 1,5-bis(diphosphate) 2,3,4,6-tetrakisphosphate. ATP + 5-PP-InsP5 <=> ADP + 1D-myo-Inositol 1,5-bis(diphosphate) 2,3,4,6-tetrakisphosphate (R08964, EC 2.7.4.24). Catalysed by inositol-hexakisphosphate/diphosphoinositol-pentakisphosphate 1-kinase: FPSE_11316.
* Lactosylceramide <=> Globotriaosylceramide. H2O + Globotriaosylceramide <=> D-Galactose + Lactosylceramide (R05961, EC 3.2.1.22). Catalysed by alpha-galactosidase: FPSE_02844, FPSE_05150, FPSE_11350, FPSE_12030.
* Globotriaosylceramide <=> Globoside. H2O + Globoside <=> N-Acetyl-D-galactosamine + Globotriaosylceramide (R05963, EC 3.2.1.52). Catalysed by hexosaminidase: FPSE_01228, FPSE_10962, FPSE_11594.
* GM3 <=> GM2. GM2 + H2O <=> GM3 + N-Acetyl-D-galactosamine (R06004, EC 3.2.1.52). Catalysed by hexosaminidase: FPSE_01228, FPSE_10962, FPSE_11594.
* Pectate <=> D-Galacturonate. Pectate + H2O <=> D-Galacturonate + Pectate (R01982, EC 3.2.1.15, 3.2.1.67). Catalysed by polygalacturonase: FPSE_02469, FPSE_05983; galacturan 1,4-alpha-galacturonidase: FPSE_06754, FPSE_10583, FPSE_10634.
* Pectate <=> 4-(4-Deoxy-alpha-D-gluc-4-enuronosyl)-D-galacturonate. Pectate <=> 4-(4-Deoxy-alpha-D-gluc-4-enuronosyl)-D-galacturonate + Pectate (R02361, EC 4.2.2.2). Catalysed by pectate lyase: FPSE_02852, FPSE_05367, FPSE_07910, FPSE_09686, FPSE_09939; pectate lyase: FPSE_02261, FPSE_03902, FPSE_04036, FPSE_05366, FPSE_06081, FPSE_06851, FPSE_07485.
* Phosphatidylethanolamine <=> Phosphatidate. Phosphatidylethanolamine + H2O <=> Ethanolamine + Phosphatidate (R02051, EC 3.1.4.4). Catalysed by phospholipase D1/2: FPSE_02530, FPSE_03095, FPSE_09207.
* CDP-diacylglycerol <=> Phosphatidylglycerophosphate. CDP-diacylglycerol + sn-Glycerol 3-phosphate <=> CMP + Phosphatidylglycerophosphate (R01801, EC 2.7.8.5). Catalysed by CDP-diacylglycerol---glycerol-3-phosphate 3-phosphatidyltransferase: FPSE_07095.
* CDP-diacylglycerol + Phosphatidylglycerol <=> Cardiolipin. Phosphatidylglycerol + CDP-diacylglycerol <=> Cardiolipin + CMP (R02030, EC 2.7.8.41). Catalysed by cardiolipin synthase (CMP-forming): FPSE_08717.
* D-Glucose 6-phosphate <=> D-Glucose. ATP + D-Glucose <=> ADP + D-Glucose 6-phosphate (R00299, EC 2.7.1.1). Catalysed by hexokinase: FPSE_02221, FPSE_04405, FPSE_07065, FPSE_09016, FPSE_10039.
* D-Glucose 6-phosphate <=> D-Fructose 6-phosphate (R00771, EC 5.3.1.9). Catalysed by glucose-6-phosphate isomerase: FPSE_05814.
* D-Glucose 6-phosphate <=> 1D-myo-Inositol 3-phosphate (R07324, EC 5.5.1.4). Catalysed by myo-inositol-1-phosphate synthase: FPSE_03117.
* D-Ornithine <=> 5-Amino-2-oxopentanoic acid. D-Ornithine + H2O + Oxygen <=> 5-Amino-2-oxopentanoic acid + Ammonia + Hydrogen peroxide (R02457, EC 1.4.3.3). Catalysed by D-amino-acid oxidase: FPSE_05934, FPSE_11427.
* D-Ornithine <=> D-Arginine. D-Arginine + H2O <=> D-Ornithine + Urea (R02458, EC 3.5.3.10). Catalysed by guanidinobutyrase / D-arginase: FPSE_00219, FPSE_03561.
* Lactosylceramide <=> Glucosylceramide. Lactosylceramide + H2O <=> Glucosylceramide + D-Galactose (R03355, EC 3.2.1.23). Catalysed by beta-galactosidase: FPSE_07060, FPSE_08467, FPSE_10090.
* Lactosylceramide sulfate <=> Gangliotriaosylceramide-II3 sulfate. Gangliotriaosylceramide-II3 sulfate + H2O <=> Lactosylceramide sulfate + N-Acetyl-D-galactosamine (R12963, EC 3.2.1.52). Catalysed by hexosaminidase: FPSE_01228, FPSE_10962, FPSE_11594.
* Glutathione <=> Cys-Gly. Glutathione + H2O <=> Cys-Gly + L-Glutamate (R00494, EC 3.4.19.13). Catalysed by gamma-glutamyltranspeptidase / glutathione hydrolase: FPSE_06808, FPSE_09845, FPSE_10812.
* Cys-Gly <=> Glycine + L-Cysteine. Cys-Gly + H2O <=> L-Cysteine + Glycine (R00899, EC 3.4.13.-). Catalysed by Cys-Gly metallodipeptidase DUG1: FPSE_12231.
* Glutathione <=> (5-L-Glutamyl)-L-amino acid. Glutathione + L-Amino acid <=> Cys-Gly + (5-L-Glutamyl)-L-amino acid (R01262, EC 2.3.2.2). Catalysed by gamma-glutamyltranspeptidase / glutathione hydrolase: FPSE_06808, FPSE_09845, FPSE_10812.
* Glutathione <=> R-S-Glutathione. RX + Glutathione <=> Halide + R-S-Glutathione (R03522, EC 2.5.1.18). Catalysed by glutathione S-transferase: FPSE_02238, FPSE_02440, FPSE_03259, FPSE_04035, FPSE_05333, FPSE_05382, FPSE_05732, FPSE_06915, FPSE_07450, FPSE_08647, FPSE_09673, FPSE_10415, FPSE_10852, FPSE_11337, FPSE_12123; glutathione S-transferase kappa 1: FPSE_03156.
* R-S-Glutathione <=> R-S-Cysteinylglycine. R-S-Glutathione + H2O <=> R-S-Cysteinylglycine + L-Glutamate (R03916, EC 2.3.2.2). Catalysed by gamma-glutamyltranspeptidase / glutathione hydrolase: FPSE_06808, FPSE_09845, FPSE_10812.
* R-S-Cysteinylglycine <=> S-Substituted L-cysteine. R-S-Cysteinylglycine + H2O <=> S-Substituted L-cysteine + Glycine (R04951, EC 3.4.13.-). Catalysed by Cys-Gly metallodipeptidase DUG1: FPSE_12231.
* Glutathione disulfide <=> Glutathione. 2 Glutathione + NADP+ <=> Glutathione disulfide + NADPH + H+ (R00115, EC 1.8.1.7). Catalysed by glutathione reductase (NADPH): FPSE_10909.
* Glutathione <=> 5-Oxoproline + Cys-Gly. Glutathione <=> Cys-Gly + 5-Oxoproline (R11861, EC 4.3.2.7). Catalysed by glutathione-specific gamma-glutamylcyclotransferase: FPSE_02042.
* Glutathione disulfide <=> Glutathione. 2 Glutathione + ROOH <=> Glutathione disulfide + H2O + ROH (R12578, EC 1.11.1.27). Catalysed by glutaredoxin/glutathione-dependent peroxiredoxin: FPSE_10302.
* Dolichyl diphosphate <=> Dolichyl phosphate. Dolichyl diphosphate + H2O <=> Dolichyl phosphate + Orthophosphate (R01004, EC 3.6.1.43). Catalysed by dolichyldiphosphatase: FPSE_04119.
* Fusarinine C <=> Triacetylfusarinine C. Fusarinine C + 3 Acetyl-CoA <=> Triacetylfusarinine C + 3 CoA (R13755, EC 2.3.1.-). Catalysed by fusarinine C N2-transacetylase: FPSE_01235.
* Nitroalkane <=> Nitrite. Ethylnitronate + Oxygen + Reduced FMN <=> Acetaldehyde + Nitrite + FMN + H2O (R00025, EC 1.13.12.16). Catalysed by nitronate monooxygenase: FPSE_00492, FPSE_06497.
* P1,P3-Bis(5'-adenosyl) triphosphate <=> ADP. P1,P3-Bis(5'-adenosyl) triphosphate + H2O <=> ADP + AMP (R00187, EC 3.6.1.29). Catalysed by bis(5'-adenosyl)-triphosphatase: FPSE_00837.
* 4-Hydroxy-2-oxoglutarate <=> Glyoxylate. 4-Hydroxy-2-oxoglutarate <=> Pyruvate + Glyoxylate (R00470, EC 4.1.3.16). Catalysed by 4-hydroxy-2-oxoglutarate aldolase: FPSE_01888, FPSE_02157, FPSE_03347, FPSE_04939, FPSE_05154, FPSE_11340.
* L-Asparagine <=> L-Aspartate. L-Asparagine + H2O <=> L-Aspartate + Ammonia (R00485, EC 3.5.1.1). Catalysed by L-asparaginase: FPSE_00454, FPSE_04608, FPSE_05525, FPSE_05687, FPSE_12322.
* Formamide <=> Ammonia. Formamide + H2O <=> Formate + Ammonia (R00524, EC 3.5.1.49). Catalysed by formamidase: FPSE_07325.
* Nitrile <=> Ammonia. Nitrile + 2 H2O <=> Carboxylate + Ammonia (R00540, EC 3.5.5.1). Catalysed by nitrilase: FPSE_07830, FPSE_10135, FPSE_11461.
* L-Asparagine <=> L-Aspartate. ATP + L-Aspartate + L-Glutamine + H2O <=> AMP + Diphosphate + L-Asparagine + L-Glutamate (R00578, EC 6.3.5.4). Catalysed by asparagine synthase (glutamine-hydrolysing): FPSE_03111, FPSE_11018.
* ITP <=> IDP. ITP + H2O <=> IDP + Orthophosphate (R00719, EC 3.6.1.5). Catalysed by Golgi apyrase: FPSE_10473.
* IDP <=> IMP. IDP + H2O <=> IMP + Orthophosphate (R00961, EC 3.6.1.5). Catalysed by Golgi apyrase: FPSE_10473.
* ITP <=> IMP. ITP + H2O <=> IMP + Diphosphate (R00720, EC 3.6.1.66). Catalysed by XTP/dITP diphosphohydrolase: FPSE_09435.
* ITP <=> IDP. ATP + IDP <=> ADP + ITP (R00722, EC 2.7.4.6). Catalysed by nucleoside-diphosphate kinase: FPSE_03006.
* Ethanol <=> Acetaldehyde. Ethanol + NADP+ <=> Acetaldehyde + NADPH + H+ (R00746, EC 1.1.1.2). Catalysed by alcohol dehydrogenase (NADP+): FPSE_01632, FPSE_06978, FPSE_07123, FPSE_11474.
* Ethanol <=> Acetaldehyde. Ethanol + NAD+ <=> Acetaldehyde + NADH + H+ (R00754, EC 1.1.1.1). Catalysed by S-(hydroxymethyl)glutathione dehydrogenase / alcohol dehydrogenase: FPSE_03673; alcohol dehydrogenase, propanol-preferring: FPSE_02306, FPSE_02903, FPSE_03836, FPSE_05125, FPSE_08184, FPSE_09849.
* 2-(alpha-Hydroxyethyl)thiamine diphosphate <=> Acetaldehyde. Acetaldehyde + Thiamin diphosphate <=> 2-(alpha-Hydroxyethyl)thiamine diphosphate (R00755, EC 4.1.1.1). Catalysed by pyruvate decarboxylase: FPSE_02216, FPSE_07570, FPSE_09340, FPSE_09735, FPSE_10350.
* Mannitol <=> D-Fructose. Mannitol + NAD+ <=> D-Fructose + NADH + H+ (R00868, EC 1.1.1.67). Catalysed by mannitol 2-dehydrogenase: FPSE_10443.
* Mannitol <=> D-Fructose. Mannitol + NADP+ <=> D-Fructose + NADPH + H+ (R00870, EC 1.1.1.138). Catalysed by mannitol 2-dehydrogenase (NADP+): MTDH1 (FPSE_04052).
* D-Sorbitol <=> D-Fructose. D-Sorbitol + NAD+ <=> D-Fructose + NADH + H+ (R00875, EC 1.1.1.14). Catalysed by L-iditol 2-dehydrogenase: FPSE_05877, FPSE_08887.
* Dolichyl phosphate D-mannose <=> GDP-mannose + Dolichyl phosphate. GDP-mannose + Dolichyl phosphate <=> GDP + Dolichyl phosphate D-mannose (R01009, EC 2.4.1.83). Catalysed by dolichol-phosphate mannosyltransferase: FPSE_05234; dolichol phosphate-mannose biosynthesis regulatory protein: FPSE_03167; dolichol-phosphate mannosyltransferase subunit 3: FPSE_09532.
* D-Ribose <=> D-Ribose 5-phosphate. ATP + D-Ribose <=> ADP + D-Ribose 5-phosphate (R01051, EC 2.7.1.15). Catalysed by ribokinase: FPSE_00744, FPSE_06381, FPSE_06508, FPSE_10544.
* ADP-ribose <=> D-Ribose 5-phosphate. ADP-ribose + H2O <=> AMP + D-Ribose 5-phosphate (R01054, EC 3.6.1.13, 3.6.1.-). Catalysed by ADP-ribose diphosphatase: FPSE_06922, FPSE_07141.
* Nicotinamide-beta-riboside <=> Nicotinamide. Nicotinamide-beta-riboside + H2O <=> Nicotinamide + D-Ribose (R01273, EC 3.2.2.3). Catalysed by uridine nucleosidase: FPSE_12283.
* 2-Oxosuccinamate <=> Oxaloacetate. 2-Oxosuccinamate + H2O <=> Oxaloacetate + Ammonia (R00348, EC 3.5.1.3). Catalysed by omega-amidase: FPSE_03622.
* Acyl-[acyl-carrier protein] <=> trans-2,3-Dehydroacyl-[acyl-carrier protein]. Acyl-[acyl-carrier protein] + NADP+ <=> trans-2,3-Dehydroacyl-[acyl-carrier protein] + NADPH + H+ (R01404, EC 1.3.1.-). Catalysed by fatty acid synthase subunit beta, fungi type: FPSE_07168, FPSE_07818; mitochondrial enoyl-[acyl-carrier protein] reductase / trans-2-enoyl-CoA reductase: FPSE_10171.
* Formamide <=> Hydrogen cyanide. Formamide <=> Hydrogen cyanide + H2O (R01408, EC 4.2.1.66). Catalysed by cyanide hydratase: FPSE_03234.
* 1,4-beta-D-Xylan <=> D-Xylose. D-Xylose + 1,4-beta-D-Xylan <=> 1,4-beta-D-Xylan + H2O (R01433, EC 3.2.1.37). Catalysed by xylan 1,4-beta-xylosidase: FPSE_02502.
* D-Arabinono-1,4-lactone <=> D-Arabinose. D-Arabinose + NAD+ <=> D-Arabinono-1,4-lactone + NADH + H+ (R01574, EC 1.1.1.116). Catalysed by D-arabinose 1-dehydrogenase: FPSE_11187.
* D-Arabinono-1,4-lactone <=> Dehydro-D-arabinono-1,4-lactone. D-Arabinono-1,4-lactone + Oxygen <=> Dehydro-D-arabinono-1,4-lactone + Hydrogen peroxide (R02715, EC 1.1.3.37). Catalysed by D-arabinono-1,4-lactone oxidase: FPSE_11718.
* D-Xylose <=> D-Xylonolactone. D-Xylose + NADP+ <=> D-Xylonolactone + NADPH + H+ (R01430, EC 1.1.1.179). Catalysed by D-xylose 1-dehydrogenase (NADP+, D-xylono-1,5-lactone-forming): FPSE_07690.
* D-Xylose <=> Xylitol. Xylitol + NADP+ <=> D-Xylose + NADPH + H+ (R01431, EC 1.1.1.307, 1.1.1.431). Catalysed by D-xylose reductase: FPSE_05024.
* D-Xylose <=> Xylitol. Xylitol + NAD+ <=> D-Xylose + NADH + H+ (R09477, EC 1.1.1.307, 1.1.1.430). Catalysed by D-xylose reductase: FPSE_05024.
* Deoxycytidine <=> dCMP. dCMP + H2O <=> Deoxycytidine + Orthophosphate (R01664, EC 3.1.3.5, 3.1.3.89). Catalysed by 5'-nucleotidase: FPSE_08753; 5'/3'-nucleotidase: FPSE_08063; 5'-deoxynucleotidase: FPSE_06260, FPSE_11702.
* Pyridoxal <=> Pyridoxine. Pyridoxine + NADP+ <=> Pyridoxal + NADPH + H+ (R01708, EC 1.1.1.65). Catalysed by pyridoxine 4-dehydrogenase: FPSE_00090, FPSE_11796.
* Pyridoxal <=> Pyridoxamine. Pyridoxamine + H2O + Oxygen <=> Pyridoxal + Ammonia + Hydrogen peroxide (R01710, EC 1.4.3.5). Catalysed by pyridoxamine 5'-phosphate oxidase: FPSE_05919, FPSE_07182.
* Pyridoxal <=> Pyridoxine. Pyridoxine + Oxygen <=> Pyridoxal + Hydrogen peroxide (R01711, EC 1.4.3.5). Catalysed by pyridoxamine 5'-phosphate oxidase: FPSE_05919, FPSE_07182.
* (R)-S-Lactoylglutathione <=> (R)-Lactate. (R)-S-Lactoylglutathione + H2O <=> Glutathione + (R)-Lactate (R01736, EC 3.1.2.6). Catalysed by hydroxyacylglutathione hydrolase: FPSE_04111.
* O-Acetyl-L-homoserine <=> L-Homoserine. Acetyl-CoA + L-Homoserine <=> CoA + O-Acetyl-L-homoserine (R01776, EC 2.3.1.31). Catalysed by homoserine O-acetyltransferase/O-succinyltransferase: FPSE_06253.
* Quinate <=> 3-Dehydroquinate. Quinate + NAD+ <=> 3-Dehydroquinate + NADH + H+ (R01872, EC 1.1.1.24). Catalysed by quinate dehydrogenase: FPSE_06307, FPSE_06601.
* ADP-ribose <=> alpha-D-Ribose 1-phosphate. ADP-ribose + H2O <=> alpha-D-Ribose 1-phosphate + AMP (R01885, EC 3.6.1.21). Catalysed by ADP-sugar diphosphatase: FPSE_06923.
* D-Glucosamine <=> D-Glucosamine 6-phosphate. ATP + D-Glucosamine <=> ADP + D-Glucosamine 6-phosphate (R01961, EC 2.7.1.1). Catalysed by hexokinase: FPSE_02221, FPSE_04405, FPSE_07065, FPSE_09016, FPSE_10039.
* D-Glucosamine <=> D-Glucosaminide. D-Glucosamine + D-Glucosaminide <=> D-Glucosaminide + H2O (R01966, EC 3.2.1.165). Catalysed by exo-1,4-beta-D-glucosaminidase: FPSE_03809.
* O-Acetyl-L-homoserine <=> L-Homocysteine. O-Acetyl-L-homoserine + Thiosulfate + Thioredoxin + H+ <=> L-Homocysteine + Sulfite + Thioredoxin disulfide + Acetate (R02026). Catalysed by cystathionine gamma-synthase: FPSE_04408, FPSE_07639, FPSE_08203.
* Imidazole-4-acetaldehyde <=> Imidazole-4-acetate. Imidazole-4-acetaldehyde + NAD+ + H2O <=> Imidazole-4-acetate + NADH + H+ (R04065, EC 1.2.1.3). Catalysed by aldehyde dehydrogenase (NAD+): FPSE_00296, FPSE_00585, FPSE_01472, FPSE_02447, FPSE_03260, FPSE_03831, FPSE_06859, FPSE_06879, FPSE_07394, FPSE_07990, FPSE_10398.
* N-Methylhistamine <=> Methylimidazole acetaldehyde. N-Methylhistamine + H2O + Oxygen <=> Methylimidazole acetaldehyde + Ammonia + Hydrogen peroxide (R04674, EC 1.4.3.4). Catalysed by monoamine oxidase: FPSE_07220.
* D-Mannitol 1-phosphate <=> D-Fructose 6-phosphate. D-Mannitol 1-phosphate + NAD+ <=> D-Fructose 6-phosphate + NADH + H+ (R00758, EC 1.1.1.17). Catalysed by mannitol-1-phosphate 5-dehydrogenase: M1PD (FPSE_05815).
* 5alpha-Pregnane-3,20-dione <=> Progesterone. 5alpha-Pregnane-3,20-dione + NADP+ <=> Progesterone + NADPH + H+ (R02208, EC 1.3.1.22). Catalysed by 3-oxo-5-alpha-steroid 4-dehydrogenase 3 / polyprenol reductase: FPSE_00195.
* Arachidonate <=> Phosphatidylcholine. Phosphatidylcholine + H2O <=> 1-Acyl-sn-glycero-3-phosphocholine + Arachidonate (R01317, EC 3.1.1.4). Catalysed by TAG lipase / steryl ester hydrolase / phospholipase A2 / LPA acyltransferase: FPSE_10579; cytosolic phospholipase A2: FPSE_02052, FPSE_09201.
* 14,15-EET <=> 14,15-DHET. 14,15-EET + H2O <=> 14,15-DHET (R07108, EC 3.3.2.10). Catalysed by soluble epoxide hydrolase / lipid-phosphate phosphatase: FPSE_02822, FPSE_09090.
* 11,12-EET <=> 11,12-DHET. 11,12-EET + H2O <=> 11,12-DHET (R07109, EC 3.3.2.10). Catalysed by soluble epoxide hydrolase / lipid-phosphate phosphatase: FPSE_02822, FPSE_09090.
* 8,9-EET <=> 8,9-DHET. 8,9-EET + H2O <=> 8,9-DHET (R07110, EC 3.3.2.10). Catalysed by soluble epoxide hydrolase / lipid-phosphate phosphatase: FPSE_02822, FPSE_09090.
* 5,6-EET <=> 5,6-DHET. 5,6-EET + H2O <=> 5,6-DHET (R07111, EC 3.3.2.10). Catalysed by soluble epoxide hydrolase / lipid-phosphate phosphatase: FPSE_02822, FPSE_09090.
* Nicotinamide-beta-riboside <=> Nicotinamide D-ribonucleotide. Nicotinamide D-ribonucleotide + H2O <=> Nicotinamide-beta-riboside + Orthophosphate (R02323, EC 3.1.3.5, 3.1.3.-). Catalysed by 5'-nucleotidase: FPSE_08753; 5'/3'-nucleotidase: FPSE_08063; IMP and pyridine-specific 5'-nucleotidase: FPSE_08202; pyrimidine and pyridine-specific 5'-nucleotidase: FPSE_02534, FPSE_06970.
* Nicotinamide D-ribonucleotide <=> NAD+. NAD+ + H2O <=> AMP + Nicotinamide D-ribonucleotide (R00103, EC 3.6.1.22). Catalysed by NAD+ diphosphatase: FPSE_06169.
* Nicotinamide D-ribonucleotide <=> NAD+. ATP + Nicotinamide D-ribonucleotide <=> Diphosphate + NAD+ (R00137, EC 2.7.7.1, 2.7.7.18). Catalysed by nicotinamide mononucleotide adenylyltransferase: FPSE_10494; nicotinamide-nucleotide adenylyltransferase: FPSE_07016.
* Nicotinamide-beta-riboside <=> Nicotinamide D-ribonucleotide. ATP + Nicotinamide-beta-riboside <=> ADP + Nicotinamide D-ribonucleotide (R02324, EC 2.7.1.22). Catalysed by nicotinamide/nicotinate riboside kinase: FPSE_06329.
* L-Rhamnofuranose <=> L-Rhamnono-1,4-lactone. L-Rhamnofuranose + NAD+ <=> L-Rhamnono-1,4-lactone + NADH + H+ (R03942, EC 1.1.1.173). Catalysed by L-rhamnose 1-dehydrogenase: FPSE_10199.
* L-Rhamnono-1,4-lactone <=> L-Rhamnonate. L-Rhamnono-1,4-lactone + H2O <=> L-Rhamnonate (R03772, EC 3.1.1.65). Catalysed by L-rhamnono-1,4-lactonase: FPSE_02624.
* L-Rhamnonate <=> 2-Dehydro-3-deoxy-L-rhamnonate. L-Rhamnonate <=> 2-Dehydro-3-deoxy-L-rhamnonate + H2O (R03774, EC 4.2.1.90). Catalysed by L-rhamnonate dehydratase: FPSE_10198.
* 2-Dehydro-3-deoxy-L-rhamnonate <=> (S)-Lactaldehyde. 2-Dehydro-3-deoxy-L-rhamnonate <=> (S)-Lactaldehyde + Pyruvate (R02261, EC 4.1.2.53). Catalysed by 2-keto-3-deoxy-L-rhamnonate aldolase: FPSE_03663.
* Deoxycytidine <=> Deoxyuridine. Deoxycytidine + H2O <=> Deoxyuridine + Ammonia (R02485, EC 3.5.4.5). Catalysed by cytidine deaminase: FPSE_00071.
* Deoxyuridine <=> dUMP. dUMP + H2O <=> Deoxyuridine + Orthophosphate (R02102, EC 3.1.3.5, 3.1.3.89). Catalysed by 5'-nucleotidase: FPSE_08753; 5'/3'-nucleotidase: FPSE_08063; 5'-deoxynucleotidase: FPSE_06260, FPSE_11702.
* Cinnamoyl-CoA <=> trans-Cinnamate. ATP + trans-Cinnamate + CoA <=> AMP + Diphosphate + Cinnamoyl-CoA (R02255, EC 6.2.1.12). Catalysed by 4-coumarate--CoA ligase: FPSE_03643, FPSE_07465, FPSE_12418.
* (R)-S-Lactoylglutathione <=> Methylglyoxal. (R)-S-Lactoylglutathione <=> Glutathione + Methylglyoxal (R02530, EC 4.4.1.5). Catalysed by lactoylglutathione lyase: FPSE_04445, FPSE_10488.
* N-Trimethyl-2-aminoethylphosphonate <=> CMP-N-trimethyl-2-aminoethylphosphonate. CTP + N-Trimethyl-2-aminoethylphosphonate <=> Diphosphate + CMP-N-trimethyl-2-aminoethylphosphonate (R02590, EC 2.7.7.15). Catalysed by choline-phosphate cytidylyltransferase: FPSE_03903.
* beta-D-Fructose 6-phosphate <=> alpha-D-Glucose 6-phosphate. alpha-D-Glucose 6-phosphate <=> beta-D-Fructose 6-phosphate (R02740, EC 5.3.1.9). Catalysed by glucose-6-phosphate isomerase: FPSE_05814.
* 2-Deoxy-D-ribose 5-phosphate <=> Deoxyribose. 2-Deoxy-D-ribose 5-phosphate + ADP <=> Deoxyribose + ATP (R02750, EC 2.7.1.15). Catalysed by ribokinase: FPSE_00744, FPSE_06381, FPSE_06508, FPSE_10544.
* 3-Oxoacyl-[acyl-carrier protein] <=> (3R)-3-Hydroxyacyl-[acyl-carrier protein]. (3R)-3-Hydroxyacyl-[acyl-carrier protein] + NADP+ <=> 3-Oxoacyl-[acyl-carrier protein] + NADPH + H+ (R02767, EC 1.1.1.100). Catalysed by 3-oxoacyl-[acyl-carrier protein] reductase: FPSE_02819, FPSE_02943, FPSE_05233, FPSE_06645, FPSE_10111, FPSE_11237.
* XTP <=> Xanthosine 5'-phosphate. XTP + H2O <=> Xanthosine 5'-phosphate + Diphosphate (R02720, EC 3.6.1.66). Catalysed by XTP/dITP diphosphohydrolase: FPSE_09435.
* 5-Hydroxyindoleacetaldehyde <=> Serotonin. Serotonin + H2O + Oxygen <=> 5-Hydroxyindoleacetaldehyde + Ammonia + Hydrogen peroxide (R02908, EC 1.4.3.4). Catalysed by monoamine oxidase: FPSE_07220.
* Pantetheine <=> Pantetheine 4'-phosphate. ATP + Pantetheine <=> ADP + Pantetheine 4'-phosphate (R02971, EC 2.7.1.33). Catalysed by type II pantothenate kinase: FPSE_00278, FPSE_11704.
* Leukotriene B4 <=> Leukotriene A4. Leukotriene A4 + H2O <=> Leukotriene B4 (R03057, EC 3.3.2.6). Catalysed by leukotriene-A4 hydrolase: FPSE_03687.
* 3-Mercaptolactate <=> Mercaptopyruvate. 3-Mercaptolactate + NAD+ <=> Mercaptopyruvate + NADH + H+ (R03104, EC 1.1.1.27). Catalysed by L-lactate dehydrogenase: FPSE_09737.
* O-Acetyl-L-homoserine <=> L-Cystathionine. O-Acetyl-L-homoserine + L-Cysteine <=> L-Cystathionine + Acetate (R03217, EC 2.5.1.48). Catalysed by cystathionine gamma-synthase: FPSE_04408, FPSE_07639, FPSE_08203.
